Path2Models BMID000000141236: genome-scale metabolic model of Streptococcus pyogenes serotype M5 (strain Manfredo)
Generated automatically from KEGG and MetaCyc with the SuBliMinaL Toolbox for the Path2Models project (PMID 24180668). The file also holds 683 placeholder transport steps without genes, one for each metabolite, which are not listed.

The model has 621 reactions, 1309 metabolites and 378 genes. Metabolites by compartment: intracellular 639, extracellular 637, biomass 33.
The model assigns no subsystems; reactions are grouped by the KEGG pathway of their KEGG reaction, so a group may be only a fragment of its pathway. Arrows are two-way because the pipeline did not curate directions.

Subsystems (reactions, genes):
- Purine metabolism: 72, 64
- Pyrimidine metabolism: 60, 46
- Fatty acid biosynthesis: 48, 13
- Glycolysis / Gluconeogenesis: 42, 29
- Pyruvate metabolism: 29, 25
- Amino sugar and nucleotide sugar metabolism: 24, 28
- Aminoacyl-tRNA biosynthesis: 24, 25
- One carbon pool by folate: 22, 11
- Starch and sucrose metabolism: 19, 17
- Galactose metabolism: 19, 25
- Alanine, aspartate and glutamate metabolism: 19, 14
- Folate biosynthesis: 19, 8
- Pentose phosphate pathway: 18, 18
- Carbon fixation in photosynthetic organisms: 17, 11
- Peptidoglycan biosynthesis: 17, 15
- Arginine and proline metabolism: 16, 10
- Methane metabolism: 15, 21
- Citrate cycle (TCA cycle): 15, 12
- Glycerophospholipid metabolism: 14, 10
- Fructose and mannose metabolism: 13, 14
- Carbon fixation pathways in prokaryotes: 13, 26
- Valine, leucine and isoleucine degradation: 12, 10
- Butanoate metabolism: 12, 17
- Terpenoid backbone biosynthesis: 12, 11
- Pantothenate and CoA biosynthesis: 12, 9
- Phenylalanine, tyrosine and tryptophan biosynthesis: 12, 10
- Nicotinate and nicotinamide metabolism: 12, 8
- Glycerolipid metabolism: 11, 11
- Cysteine and methionine metabolism: 11, 10
- Reactions with no subsystem: 9, 15
- Biotin metabolism: 9, 6
- Cyanoamino acid metabolism: 8, 4
- Glycine, serine and threonine metabolism: 7, 8
- Glyoxylate and dicarboxylate metabolism: 7, 10
- Propanoate metabolism: 7, 15
- Valine, leucine and isoleucine biosynthesis: 7, 2
- Pentose and glucuronate interconversions: 6, 8
- Ascorbate and aldarate metabolism: 6, 12
- Biosynthesis of unsaturated fatty acids: 6, 6
- Histidine metabolism: 6, 8
- Selenocompound metabolism: 6, 5
- Streptomycin biosynthesis: 6, 7
- Vitamin B6 metabolism: 6, 2
- Tyrosine metabolism: 5, 10
- Glutathione metabolism: 5, 5
- Aminobenzoate degradation: 5, 11
- Thiamine metabolism: 5, 5
- Inositol phosphate metabolism: 4, 2
- Fatty acid degradation: 4, 7
- Benzoate degradation: 4, 8
- Nitrogen metabolism: 4, 3
- D-Glutamine and D-glutamate metabolism: 4, 4
- Riboflavin metabolism: 4, 3
- Synthesis and degradation of ketone bodies: 3, 5
- Glucosinolate biosynthesis: 3, 2
- Taurine and hypotaurine metabolism: 3, 3
- D-Alanine metabolism: 3, 4
- Polyketide sugar unit biosynthesis: 3, 3
- Polycyclic aromatic hydrocarbon degradation: 3, 3
- Porphyrin and chlorophyll metabolism: 3, 2
- Fatty acid elongation: 2, 4
- Lysine degradation: 2, 4
- Tryptophan metabolism: 2, 4
- Sulfur metabolism: 2, 2
- Lysine biosynthesis: 2, 2
- Dioxin degradation: 2, 2
- Phenylalanine metabolism: 2, 2
- Xylene degradation: 2, 2
- Arachidonic acid metabolism: 2, 1
- Chloroalkane and chloroalkene degradation: 2, 3
- Naphthalene degradation: 2, 3
- Styrene degradation: 2, 1
- Lipoic acid metabolism: 2, 2
- Sphingolipid metabolism: 2, 1
- Retinol metabolism: 2, 2
- Glycosaminoglycan degradation: 2, 5
- Butirosin and neomycin biosynthesis: 1, 1
- Biosynthesis of vancomycin group antibiotics: 1, 1
- Tetracycline biosynthesis: 1, 4
- Aflatoxin biosynthesis: 1, 4
- Zeatin biosynthesis: 1, 1
- Phenylpropanoid biosynthesis: 1, 1
- Penicillin and cephalosporin biosynthesis: 1, 1
- Biosynthesis of ansamycins: 1, 1
- Phosphonate and phosphinate metabolism: 1, 1
- Ethylbenzene degradation: 1, 3

Biomass reaction BIOMASS_REACTION: glycine + L-tyrosine zwitterion + L-aspartate(1-) + L-lysinium(1+) + L-threonine zwitterion + L-isoleucine zwitterion + L-leucine zwitterion + L-valine zwitterion + L-argininium(1+) + L-asparagine zwitterion + glutamate(1-) + L-glutamine zwitterion + L-proline + L-histidine zwitterion + L-alanine zwitterion + L-serine + L-cysteine zwitterion + L-methionine zwitterion + L-phenylalanine + L-tryptophan zwitterion + AMP + GMP(3-) + CMP + UMP(2-) + dAMP + dGMP(2-) + dCMP(2-) + dTMP + glycogen + ATP => ADP + phosphate + biomass